Path2Models BMID000000140270: Methane metabolism
Organism: Erwinia pyrifoliae (strain Ep1/96)
24 reactions and 29 genes.
The model assigns no subsystems; reactions are grouped by the KEGG pathway of their KEGG reaction, so a group may be only a fragment of its pathway. Arrows are two-way because the pipeline did not curate directions.

- D-fructofuranose 1,6-bisphosphate(4-) ⇌ D-glyceraldehyde 3-phosphate + glycerone phosphate in the intracellular. D-fructose-1,6-bisphosphate D-glyceraldehyde-3-phosphate-lyase (glycerone-phosphate-forming) (EC 4.1.2.13), encoded by EpC_29650.
- H(+) + D-fructofuranose 1,6-bisphosphate(4-) + ADP ⇌ ATP + beta-D-fructofuranose 6-phosphate(2-) in the intracellular. ATP:D-fructose-6-phosphate 1-phosphotransferase (EC 2.7.1.11), encoded by EpC_01090 or EpC_01320 or EpC_05290.
- H2O + D-fructofuranose 1,6-bisphosphate(4-) ⇌ beta-D-fructofuranose 6-phosphate(2-) + phosphate in the intracellular. D-Fructose-1,6-bisphosphate 1-phosphohydrolase (EC 3.1.3.11), encoded by EpC_01320 or EpC_05290 or EpC_01090.
- H(+) + NADH(2-) + oxaloacetate ⇌ NAD(+) + (S)-malate in the intracellular. (S)-malate:NAD+ oxidoreductase (EC 1.1.1.299, 1.1.1.37, 1.1.1.38), encoded by EpC_03060.
- H(+) + NADH(2-) + 3-phospho-hydroxypyruvate ⇌ 3-phospho-D-glycerate + NAD(+) in the intracellular. 3-Phospho-D-glycerate:NAD+ 2-oxidoreductase (EC 1.1.1.95), encoded by EpC_29500.
- 3-phospho-D-glycerate ⇌ 2-phospho-D-glycerate in the intracellular. 2-Phospho-D-glycerate 2,3-phosphomutase (EC 5.4.2.1, 5.4.2.4), encoded by EpC_06810 or EpC_24170.
- H2O + phosphoenolpyruvate ⇌ 2-phospho-D-glycerate in the intracellular. 2-phospho-D-glycerate hydro-lyase (phosphoenolpyruvate-forming) (EC 4.2.1.11), encoded by EpC_28390.
- H(+) + NADH(2-) + 3-hydroxypyruvate ⇌ D-glycerate + NAD(+) in the intracellular. D-Glycerate:NAD+ 2-oxidoreductase (EC 1.1.1.26, 1.1.1.29, 1.1.1.79, 1.1.1.81), encoded by EpC_14640.
- H(+) + NADH(2-) + S-formylglutathionate(1-) ⇌ S-(hydroxymethyl)glutathione(1-) + NAD(+) in the intracellular. S-(hydroxymethyl)glutathione dehydrogenase (EC 1.-.-.-, 1.1.1.284), encoded by EpC_13460.
- H(+) + NADH(2-) + formaldehyde ⇌ methanol + NAD(+) in the intracellular. methanol:NAD+ oxidoreductase (EC 1.1.1.244), encoded by EpC_14820 or EpC_18200.
- hydrogen peroxide + formaldehyde ⇌ methanol + dioxygen in the intracellular. Methanol:oxygen oxidereductase (EC 1.1.3.13), encoded by EpC_14820 or EpC_18200.
- 2 H(+) + 2 ferrocytochrome c + formaldehyde ⇌ methanol + 2 ferricytochrome c in the intracellular. methanol:ferricytochrome-c oxidoreductase (EC 1.1.2.7), encoded by EpC_14820 or EpC_18200.
- 2-oxoglutarate + O-phospho-L-serine ⇌ 3-phospho-hydroxypyruvate + L-glutamate in the intracellular. 3-Phosphoserine:2-oxoglutarate aminotransferase (EC 2.6.1.52), encoded by EpC_22750.
- H2O + O-phospho-L-serine ⇌ L-serine + phosphate in the intracellular. O-phospho-L-serine phosphohydrolase (EC 3.1.3.2, 3.1.3.26, 3.1.3.3, 3.1.3.8), encoded by EpC_06670.
- (6R)-5,10-methylenetetrahydrofolate + H2O + glycine ⇌ L-serine + (6S)-5,6,7,8-tetrahydrofolate in the intracellular. 5,10-Methylenetetrahydrofolate:glycine hydroxymethyltransferase (EC 2.1.2.1), encoded by EpC_10220 or EpC_29410.
- H2O + glycine + 5,10-methylenetetrahydromethanopterin(3-) ⇌ L-serine + 5,6,7,8-tetrahydromethanopterin(3-) in the intracellular. 5,10-methylenetetrahydromethanopterin:glycine hydroxymethyltransferase (EC 2.1.2.-, 2.1.2.1), encoded by EpC_10220.
- L-serine + glyoxylate ⇌ glycine + 3-hydroxypyruvate in the intracellular. L-Serine:glyoxylate aminotransferase (EC 2.6.1.45), encoded by EpC_10220.
- CoA + acetyl phosphate(2-) ⇌ acetyl-CoA(4-) + phosphate in the intracellular. acetyl-CoA:phosphate acetyltransferase (EC 2.3.1.8), encoded by EpC_12490.
- diphosphate(3-) + AMP + acetyl-CoA(4-) ⇌ CoA + acetate + ATP in the intracellular. Acetate:CoA ligase (AMP-forming) (EC 6.2.1.1), encoded by EpC_32730.
- acetyl phosphate(2-) + ADP ⇌ acetate + ATP in the intracellular. ATP:acetate phosphotransferase (EC 2.7.2.1, 2.7.2.15), encoded by EpC_12500.
- H(+) + CO(2) + reduced ferredoxin + acetyl-CoA(4-) ⇌ CoA + oxidized ferredoxin + pyruvate in the intracellular. pyruvate:ferredoxin 2-oxidoreductase (CoA-acetylating) (EC 1.2.7.-, 1.2.7.1), encoded by EpC_07910 or EpC_07920 or EpC_07930.
- H2O + pyruvate + ATP ⇌ 2 H(+) + AMP + phosphoenolpyruvate + phosphate in the intracellular. ATP:pyruvate,water phosphotransferase (EC 2.7.9.2), encoded by EpC_19120 or EpC_15730 or EpC_19010.
- H(+) + oxaloacetate + phosphate ⇌ CO(2) + H2O + phosphoenolpyruvate in the intracellular. phosphate:oxaloacetate carboxy-lyase (adding phosphate;phosphoenolpyruvate-forming) (EC 4.1.1.31), encoded by EpC_01550 or EpC_34260.
- H2O + S-formylglutathionate(1-) ⇌ H(+) + formate + glutathione in the intracellular. S-Formylglutathione hydrolase (EC 3.1.2.12), encoded by EpC_13450.